Phenylpropanoid biosynthesis in Mycobacterium tuberculosis (strain KZN 1435 / MDR)
Subsystem of Path2Models BMID000000140450, a genome-scale metabolic model of Mycobacterium tuberculosis (strain KZN 1435 / MDR). It holds 5 reactions and 2 genes.
The model assigns no subsystems; reactions are grouped by the KEGG pathway of their KEGG reaction, so a group may be only a fragment of its pathway. Arrows are two-way because the pipeline did not curate directions.

1. Donor:hydrogen-peroxide oxidoreductase (MNXR15520_i), EC 1.11.1.21, 1.11.1.7
   4-hydroxycinnamyl alcohol <-> p-hydroxyphenyl lignin  (intracellular)
   Genes: TBMG_02084

2. Donor:hydrogen-peroxide oxidoreductase (MNXR15083_i), EC 1.11.1.21, 1.11.1.7
   coniferol <-> guaiacyl lignin  (intracellular)
   Genes: TBMG_02084

3. Donor:hydrogen-peroxide oxidoreductase (MNXR35951_i), EC 1.11.1.21, 1.11.1.7
   sinapyl alcohol <-> syringal lignin  (intracellular)
   Genes: TBMG_02084

4. beta-D-Glucosyl-2-coumarinate glucohydrolase (MNXR942_i), EC 3.2.1.21
   H2O + cis-beta-D-glucosyl-2-hydroxycinnamate <-> cis-2-coumarate + D-glucopyranose  (intracellular)
   Genes: TBMG_00187

5. R04999 (MNXR15869_i)
   H2O + coumarin <-> H(+) + cis-2-coumarate  (intracellular)